One subsystem of Model Exported from COBRA Toolbox (emilpaulitz/PCM), a genome-scale metabolic model of Arabidopsis thaliana: 4 reactions and 3 genes.

1. long chain fatty acyl-CoA synthetase, EC 6.2.1.3
   Adenosine 5-triphosphate [chloroplast] + Coenzyme A [chloroplast] + [FA0101] FA 16:0 [outerChloroplastEnvelopeMembrane] -> Diphosphate, Pyrophosphate [chloroplast] + Adenosine 5-monophosphate [chloroplast] + [FA0705] CoA 16:0 [Palmitoyl-CoA] [outerChloroplastEnvelopeMembrane]
   Genes: LACS9 or LACS8 or AAE16

2. long chain fatty acyl-CoA synthetase, EC 6.2.1.3
   Adenosine 5-triphosphate [chloroplast] + Coenzyme A [chloroplast] + [FA0101] FA 16:1(7Z) [chloroplastMembrane] -> Diphosphate, Pyrophosphate [chloroplast] + Adenosine 5-monophosphate [chloroplast] + [FA0705] CoA 16:1(7Z) [cis-hexadec-7-enoyl-CoA] [chloroplastMembrane]
   Genes: LACS9 or LACS8 or AAE16

3. long chain fatty acyl-CoA synthetase, EC 6.2.1.3
   Adenosine 5-triphosphate [chloroplast] + Coenzyme A [chloroplast] + [FA0101] FA 16:2(7Z,10Z) [chloroplastMembrane] -> Diphosphate, Pyrophosphate [chloroplast] + Adenosine 5-monophosphate [chloroplast] + [FA0705] CoA 16:2(7Z,10Z) [(7Z,10Z)-Hexadecadienoyl-CoA] [chloroplastMembrane]
   Genes: LACS9 or LACS8 or AAE16

4. long chain fatty acyl-CoA synthetase, EC 6.2.1.3
   Adenosine 5-triphosphate [chloroplast] + Coenzyme A [chloroplast] + [FA0101] FA 16:3(7Z,10Z,13Z) [chloroplastMembrane] -> Diphosphate, Pyrophosphate [chloroplast] + Adenosine 5-monophosphate [chloroplast] + [FA0705] CoA 16:3(7Z,10Z,13Z) [(7Z,10Z,13Z)-Hexadecatrienoyl-CoA] [chloroplastMembrane]
   Genes: LACS9 or LACS8 or AAE16

Genes: LACS9, LACS8, AAE16

Subsystem: MetaCyc:palmitate biosynthesis III